One subsystem of bsubtilis (hollowjellyfish0405/GEM-Analysis-gapseq-AlphaGEM-Zebrafish), a genome-scale metabolic model of an organism or community that the file does not name: 7 reactions and 4 genes.

- Glucose-1-phosphate + CTP ⇌ PPi + CDP-glucose in the cytosol. CTP:alpha-D-glucose-1-phosphate cytidylyltransferase (EC 2.7.7.33), encoded by sp_O06486_O06486.
- Glucose-1-phosphate ⇌ D-glucose-6-phosphate in the cytosol. alpha-D-Glucose 1-phosphate 1,6-phosphomutase (EC 5.4.2.2, 2.7.5.1), encoded by sp_P18159_P18159.
- Ribose 1-phosphate ⇌ ribose-5-phosphate in the cytosol. D-Ribose 1,5-phosphomutase (EC 5.4.2.7, 2.7.5.6), encoded by sp_P18159_P18159 or sp_P46353_P46353.
- NAD + L-Inositol ⇌ H+ + NADH + 2-Inosose in the cytosol. myo-Inositol:NAD+ 2-oxidoreductase (EC 1.1.1.18), encoded by sp_P26935_P26935.
- alpha-D-Hexose 1-phosphate ⇌ alpha-D-Hexose 6-phosphate in the cytosol. alpha-D-Hexose 1-phosphate 1,6-phosphomutase (EC 5.4.2.2, 2.7.5.1), encoded by sp_P18159_P18159.
- Glucose-1-phosphate ⇌ beta-D-Glucose 6-phosphate in the cytosol. alpha-D-glucose 1,6-phosphomutase (EC 5.4.2.2, 2.7.5.1), encoded by sp_P18159_P18159.
- Ribose 1-phosphate ⇌ alpha-D-Ribose 5-phosphate in the cytosol. D-Ribose 1,5-phosphomutase (EC 5.4.2.7, 2.7.5.6), encoded by sp_P18159_P18159 or sp_P46353_P46353.

Genes: sp_O06486_O06486, sp_P18159_P18159, sp_P46353_P46353, sp_P26935_P26935

Subsystem: streptomycin biosynthesis